Path2Models BMID000000141380: Naphthalene degradation
Organism: Granulicella tundricola MP5ACTX9
2 reactions and 3 genes.
The model assigns no subsystems; reactions are grouped by the KEGG pathway of their KEGG reaction, so a group may be only a fragment of its pathway. Arrows are two-way because the pipeline did not curate directions.

reaction | equation | compartment | EC | gene rule | PMID
1-hydroxymethylnaphthalene:NAD+ oxidoreductase | H(+) + NADH(2-) + 1-naphthaldehyde ⇌ (1-naphthyl)methanol + NAD(+) | intracellular | 1.1.1.1 | AciX9_2541 or AciX9_3151 or AciX9_4423 | -
(2-naphthyl)methanol:NAD+ oxidoreductase | H(+) + NADH(2-) + 2-naphthaldehyde ⇌ (2-naphthyl)methanol + NAD(+) | intracellular | 1.1.1.1, 1.1.1.90 | AciX9_2541 or AciX9_3151 or AciX9_4423 | -